One subsystem of AGORA2 Kluyvera intermedia NBRC 102594 ATCC 33110, a genome-scale metabolic model of Kluyvera intermedia NBRC 102594 ATCC 33110, version 2.01: 18 reactions and 17 genes.
Reactions are grouped by the subsystem they have in other AGORA2 strains.

1. L-aspartate oxidase, EC 1.4.3.16
   L-aspartate + H2O + O2 → Hydrogen peroxide + Ammonium + Oxaloacetate  (cytoplasm)
   Genes: KIN01S_RS06415

2. L-aspartate oxidase, EC 1.4.3.16
   L-aspartate + Fumarate → H+ + Iminoaspartate + Succinate  (cytoplasm)

3. quinolinate synthase, EC 4.1.99.-
   Dihydroxyacetone phosphate + Iminoaspartate → 2 H2O + phosphate + quinolinate(2-)  (cytoplasm)
   Genes: KIN01S_RS07175

4. Nicotinate-Nucleotide Diphosphorylase (Carboxylating), EC 2.4.2.19
   2 H+ + 5-Phospho-alpha-D-ribose 1-diphosphate + quinolinate(2-) → CO2 + Nicotinate D-ribonucleotide + Diphosphate  (cytoplasm)
   Genes: KIN01S_RS00710

5. Nicotinate-Nucleotide Adenylyltransferase, EC 2.7.7.1, 2.7.7.18
   ATP + H+ + Nicotinate D-ribonucleotide → Deamino-NAD+ + Diphosphate  (cytoplasm)
   Genes: KIN01S_RS08210

6. NAD synthase (nh3), EC 6.3.1.5, 6.3.5.1
   ATP + Deamino-NAD+ + Ammonium → AMP + H+ + NAD+ + Diphosphate  (cytoplasm)
   Genes: KIN01S_RS06685

7. Nicotinate-nucleotide dimethylbenzimidazole phosphoribosyltransferase, EC 2.4.2.21
   5,6-Dimethylbenzimidazole + Nicotinate D-ribonucleotide → N1-(5-Phospho-alpha-D-ribosyl)-5,6-dimethylbenzimidazole + H+ + Nicotinate  (cytoplasm)
   Genes: KIN01S_RS16790

8. NAPRTase, EC 2.4.2.11
   H+ + Nicotinate + 5-Phospho-alpha-D-ribose 1-diphosphate → Nicotinate D-ribonucleotide + Diphosphate  (cytoplasm)
   Genes: KIN01S_RS14730

9. Nicotinate D-Ribonucleotide Phosphohydrolase, EC 3.1.3.-, 3.1.3.5
   H2O + Nicotinate D-ribonucleotide → Nicotinate D-ribonucleoside + phosphate  (cytoplasm)
   Genes: KIN01S_RS04085 or KIN01S_RS20450

10. nucleotide phosphatase, EC 2.4.2.1
   H+ + Nicotinate + alpha-D-Ribose 1-phosphate ⇌ Nicotinate D-ribonucleoside + phosphate  (cytoplasm)
   Genes: KIN01S_RS10235 or KIN01S_RS00080

11. L-aspartate oxidase, EC 1.4.3.16
   L-aspartate + O2 → Hydrogen peroxide + H+ + Iminoaspartate  (cytoplasm)
   Genes: KIN01S_RS06415

12. NAD Kinase, EC 2.7.1.23
   ATP + NAD+ → ADP + H+ + NADP+  (cytoplasm)
   Genes: KIN01S_RS19310

13. NAD kinase (dTTP), EC 2.7.1.23
   dTTP + NAD+ → dTDP + H+ + NADP+  (cytoplasm)
   Genes: KIN01S_RS19310

14. nicotinamide-nucleotide adenylyltransferase, EC 2.7.7.1, 2.7.7.18
   ATP + H+ + NMN → NAD+ + Diphosphate  (cytoplasm)
   Genes: KIN01S_RS00105

15. NMN phosphatase, EC 3.1.3.2
   ADP + H+ + NMN → ATP + N-Ribosylnicotinamide  (cytoplasm)
   Genes: KIN01S_RS00105

16. Purine-Nucleoside Phosphorylase, EC 2.4.2.-, 2.4.2.1
   phosphate + N-Ribosylnicotinamide ⇌ H+ + Nicotinamide + alpha-D-Ribose 1-phosphate  (cytoplasm)
   Genes: KIN01S_RS10235 or KIN01S_RS00080

17. nicotinamidase, EC 3.5.1.19
   H2O + Nicotinamide → Nicotinate + Ammonium  (cytoplasm)
   Genes: KIN01S_RS06810

18. NAD(P) transhydrogenase (B-specific), EC 1.6.1.1
   NAD+ + NADPH ⇌ NADH + NADP+  (cytoplasm)
   Genes: KIN01S_RS12165 or KIN01S_RS13015 or KIN01S_RS13020

Subsystem: NAD metabolism